One subsystem of Path2Models BMID000000142463, a genome-scale metabolic model of Wolbachia endosymbiont of Drosophila simulans wHa: 1 reaction and 1 gene.
The model assigns no subsystems; reactions are grouped by the KEGG pathway of their KEGG reaction, so a group may be only a fragment of its pathway. Arrows are two-way because the pipeline did not curate directions.

- H2O + UDP-D-glucose(2-) + 2 NAD(+) <-> 3 H(+) + 2 NADH(2-) + UDP-alpha-D-glucuronate(3-) in the intracellular. UDP-glucose:NAD+ 6-oxidoreductase (EC 1.1.1.22), encoded by wHa_02070. KEGG R00286.

Subsystem: Ascorbate and aldarate metabolism